Cardiolipin Biosynthesis CL(16:0/18:2(9Z,12Z)/14:0/20:2(11Z,14Z)) (SMP0206500)

Organism: Homo sapiens
Category: Metabolic

Summary:
Cardiolipin (CL) is an important component of the inner mitochondrial membrane where it constitutes about 20% of the total lipid composition. It is essential for the optimal function of numerous enzymes that are involved in mitochondrial energy metabolism (Wikipedia). Cardiolipin biosynthesis occurs mainly in the mitochondria, but there also exists an alternative synthesis route for CDP-diacylglycerol that takes place in the endoplasmic reticulum. This second route may supplement this pathway. All membrane-localized enzymes are coloured dark green in the image. First, dihydroxyacetone phosphate (or glycerone phosphate) from glycolysis is used by the cytosolic enzyme glycerol-3-phosphate dehydrogenase [NAD(+)] to synthesize sn-glycerol 3-phosphate. Second, the mitochondrial outer membrane enzyme glycerol-3-phosphate acyltransferase esterifies an acyl-group to the sn-1 position of sn-glycerol 3-phosphate to form 1-acyl-sn-glycerol 3-phosphate (lysophosphatidic acid or LPA). Third, the enzyme 1-acyl-sn-glycerol-3-phosphate acyltransferase converts LPA into phosphatidic acid (PA or 1,2-diacyl-sn-glycerol 3-phosphate) by esterifying an acyl-group to the sn-2 position of the glycerol backbone. PA is then transferred to the inner mitochondrial membrane to continue cardiolipin synthesis. Fourth, magnesium-dependent phosphatidate cytidylyltransferase catalyzes the conversion of PA into CDP-diacylglycerol. Fifth, CDP-diacylglycerol--glycerol-3-phosphate 3-phosphatidyltransferase synthesizes phosphatidylglycerophosphate (PGP). Sixth, phosphatidylglycerophosphatase and protein-tyrosine phosphatase dephosphorylates PGP to form phosphatidylglycerol (PG). Last, cardiolipin synthase catalyzes the synthesis of cardiolipin by transferring a phosphatidyl group from a second CDP-diacylglycerol to PG. It requires a divalent metal cation cofactor.

Proteins:
Glycerol-3-phosphate dehydrogenase [NAD(+)], cytoplasmic (GPD1, P21695); 1-Acyl-sn-glycerol-3-phosphate acyltransferase epsilon (AGPAT5, Q9NUQ2); Phosphatidate cytidylyltransferase 2 (CDS2, O95674); CDP-diacylglycerol--glycerol-3-phosphate 3-phosphatidyltransferase, mitochondrial (PGS1, Q32NB8); Phosphatidylglycerophosphatase and protein-tyrosine phosphatase 1 (PTPMT1, Q8WUK0); Cardiolipin synthase (CRLS1, Q9UJA2); Glycerol-3-phosphate acyltransferase

Genes in the diagram:
GPAM

Metabolites:
CDP-DG(16:0/18:2(9Z,12Z)); Coenzyme A; Cytidine monophosphate; Cytidine triphosphate; Dihydroxyacetone phosphate; Glycerol 3-phosphate; Hydrogen Ion; Linoleoyl-CoA; LysoPA(16:0/0:0); NAD; NADH; PA(16:0/18:2(9Z,12Z)); PG(16:0/16:0); PGP(16:0/18:2(9Z,12Z)); Phosphate; Pyrophosphate; Water

Reactions among these elements:
1. Dihydroxyacetone phosphate + NADH => Glycerol 3-phosphate + NAD; catalyst: Glycerol-3-phosphate dehydrogenase [NAD(+)], cytoplasmic (GPD1)
2. LysoPA(16:0/0:0) + Linoleoyl-CoA => PA(16:0/18:2(9Z,12Z)) + Coenzyme A; catalyst: 1-Acyl-sn-glycerol-3-phosphate acyltransferase epsilon (AGPAT5)
3. Cytidine triphosphate + PA(16:0/18:2(9Z,12Z)) => Pyrophosphate + CDP-DG(16:0/18:2(9Z,12Z)); catalyst: Phosphatidate cytidylyltransferase 2 (CDS2)
4. CDP-DG(16:0/18:2(9Z,12Z)) + Glycerol 3-phosphate => PGP(16:0/18:2(9Z,12Z)) + Cytidine monophosphate; catalyst: CDP-diacylglycerol--glycerol-3-phosphate 3-phosphatidyltransferase, mitochondrial (PGS1)

References:
PMID 16678169, PMID 21173190, PMID 22409430, PMID 18238778, PMID 24549054, PMID 7772607, PMID 14702039, PMID 17974005